One subsystem of 2_gapfilling_blastp (AuReMe/MeneVal), a genome-scale metabolic model of an organism or community that the file does not name: 4 reactions and 3 genes.

reaction | equation | compartment | EC | gene rule | PMID
rxn02989 | 2-amino-3-carboxymuconate-6-semialdehyde => quinolinate + H2O + H+ | cytosol | - | - | -
Nicotinate-nucleotide pyrophosphorylase (carboxylating) | 5-phospho-α-D-ribose 1-diphosphate + quinolinate + 2 H+ => β-nicotinate D-ribonucleotide + diphosphate + CO2 | cytosol | - | c0128 | -
Nicotinate-nucleotide adenylyltransferase | ATP + H+ + β-nicotinate D-ribonucleotide => nicotinate adenine dinucleotide + diphosphate | cytosol | - | c0730 | -
NH(3)-dependent NAD(+) synthetase | ATP + L-glutamine + nicotinate adenine dinucleotide + H2O => H+ + L-glutamate + AMP + diphosphate + NAD+ | cytosol | - | c2139 | -

Genes: c2139, c0730, c0128

Subsystem: NAD biosynthesis from 2-amino-3-carboxymuconate semialdehyde